Lactobacillus reuteri ATCC 53608 (Tjmoutinho/Lactobacillus): Galactose metabolism
Organism: Limosilactobacillus reuteri subsp. suis
15 reactions and 11 genes.
The model file names no subsystems; reactions are grouped by the subsystem or pathway that their identifiers have in BiGG, VMH, KEGG or MetaCyc, so a group may be only a fragment of its pathway.

1. UDPglucose 4-epimerase (rxn00214_c), EC 5.1.3.2
   UDP-glucose <=> UDP-galactose  (cytosol)
   Genes: 927703_._3_._peg_._1719

2. UDP-D-galactopyranose furanomutase (rxn00358_c), EC 5.4.99.9
   UDP-galactose <=> UDP-D-galacto-1,4-furanose  (cytosol)
   Genes: 927703_._3_._peg_._540

3. UTP:alpha-D-galactose-1-phosphate uridylyltransferase (rxn00355_c), EC 2.7.7.10
   UTP + D-Galactose 1-phosphate <=> PPi + UDP-galactose  (cytosol)
   Genes: 927703_._3_._peg_._899

4. D-Galactose 6-phosphate ketol-isomerase (rxn02318_c), EC 5.3.1.26
   6-Phospho-D-galactose <=> D-Tagatose 6-phosphate  (cytosol)
   Genes: 927703_._3_._peg_._1567

5. UTP:D-Tagatose 6-phosphate 1-phosphotransferase (rxn02316_c), EC 2.7.1.11
   UTP + D-Tagatose 6-phosphate <=> UDP + H+ + D-Tagatose 1,6-biphosphate  (cytosol)
   Genes: 927703_._3_._peg_._1295 or 927703_._3_._peg_._1833 or 927703_._3_._peg_._656

6. CTP:D-Tagatose 6-phosphate 1-phosphotransferase (rxn02315_c), EC 2.7.1.11
   CTP + D-Tagatose 6-phosphate <=> H+ + CDP + D-Tagatose 1,6-biphosphate  (cytosol)
   Genes: 927703_._3_._peg_._1295 or 927703_._3_._peg_._1833 or 927703_._3_._peg_._656

7. ATP:D-tagatose-6-phosphate 1-phosphotransferase (rxn02314_c), EC 2.7.1.11, 2.7.1.144, 2.7.1.56
   ATP + D-Tagatose 6-phosphate <=> ADP + H+ + D-Tagatose 1,6-biphosphate  (cytosol)
   Genes: (927703_._3_._peg_._1295 or 927703_._3_._peg_._1833 or 927703_._3_._peg_._656) or 927703_._3_._peg_._900

8. ITP:D-Tagatose 6-phosphate 1-phosphotransferase (rxn02317_c), EC 2.7.1.11
   ITP + D-Tagatose 6-phosphate <=> H+ + IDP + D-Tagatose 1,6-biphosphate  (cytosol)
   Genes: 927703_._3_._peg_._1295 or 927703_._3_._peg_._1833 or 927703_._3_._peg_._656

9. a-galactosidase (stachyose) (rxn02596_c), EC 3.2.1.22
   H2O + Stachyose => Galactose + Melitose  (cytosol)
   Genes: 927703_._3_._peg_._118

10. melibiose galactohydrolase (rxn00817_c), EC 3.2.1.22
   H2O + Melibiose <=> D-Glucose + Galactose  (cytosol)
   Genes: 927703_._3_._peg_._118

11. ATP:D-galactose 1-phosphotransferase (rxn00808_c), EC 2.7.1.6
   ATP + Galactose <=> ADP + H+ + D-Galactose 1-phosphate  (cytosol)
   Genes: 927703_._3_._peg_._900

12. Raffinose galactohydrolase (rxn00818_c), EC 3.2.1.22
   H2O + Melitose => Sucrose + Galactose  (cytosol)
   Genes: 927703_._3_._peg_._118

13. sucrose glucohydrolase (rxn00575_c), EC 3.2.1.10, 3.2.1.20, 3.2.1.48
   H2O + Sucrose => D-Glucose + D-Fructose  (cytosol)
   Genes: 927703_._3_._peg_._1051

14. 2-dehydro-3-deoxy-D-galactonate-6-phosphate D-glyceraldehyde-3-phosphate-lyase (pyruvate-forming) (rxn00783_c), EC 4.1.2.21, 4.1.2.55
   2-Dehydro-3-deoxy-D-galactonate 6-phosphate <=> Pyruvate + Glyceraldehyde3-phosphate  (cytosol)
   Genes: 927703_._3_._peg_._1287

15. rxn03838 (rxn03838_c), EC 3.2.1.22
   H2O + Manninotriose => Galactose + Melibiose  (cytosol)
   Genes: 927703_._3_._peg_._118

Genes: 927703_._3_._peg_._1295, 927703_._3_._peg_._1833, 927703_._3_._peg_._656, 927703_._3_._peg_._900, 927703_._3_._peg_._1719, 927703_._3_._peg_._1051, 927703_._3_._peg_._540, 927703_._3_._peg_._1567, 927703_._3_._peg_._118, 927703_._3_._peg_._899, 927703_._3_._peg_._1287